model_Enovogranatense_leaf (Grupo-de-Diseno-de-Productos-y-Procesos/GEMs-E.-novogranatense): heterolactic fermentation
Organism: an organism or community that the file does not name
3 reactions and 4 genes.
The model file names no subsystems; reactions are grouped by the subsystem or pathway that their identifiers have in BiGG, VMH, KEGG or MetaCyc, so a group may be only a fragment of its pathway.

reaction | equation | compartment | EC | gene rule | PMID
rxn11040_c0: rxn11040 | NAD + 6-Phospho-D-gluconate ⇌ NADH + CO2 + D-Ribulose5-phosphate | cytosol | 1.1.1.343, 1.1.1.44 | KAJ8751775.1 or KAJ8764899.1 or KAJ8768576.1 or KAJ8775173.1 | -
rxn11040_d0: rxn11040 | NAD + 6-Phospho-D-gluconate ⇌ NADH + CO2 + D-Ribulose5-phosphate | d0 | 1.1.1.343, 1.1.1.44 | KAJ8751775.1 or KAJ8764899.1 or KAJ8768576.1 or KAJ8775173.1 | -
rxn11040_m0: rxn11040 | NAD + 6-Phospho-D-gluconate ⇌ NADH + CO2 + D-Ribulose5-phosphate | m0 | 1.1.1.343, 1.1.1.44 | KAJ8751775.1 or KAJ8764899.1 or KAJ8768576.1 or KAJ8775173.1 | -

Genes: KAJ8751775.1, KAJ8764899.1, KAJ8768576.1, KAJ8775173.1